One subsystem of AGORA2 Bacillus atrophaeus 1942, a genome-scale metabolic model of Bacillus atrophaeus 1942, version 2.01: 12 reactions and 23 genes.

- 2-Hydroxy-3-oxoadipate + CO2 <=> 2-Oxoglutarate + glyoxylate + H+ in the cytosol. 2-Hydroxy-3-oxoadipate glyoxylate-lyase (carboxylating), encoded by BATR1942_RS12565 or WP_003324914.1.
- Oxidized ferredoxin + 2 L-glutamate <=> 2-Oxoglutarate + Reduced ferredoxin + L-glutamine in the cytosol. glu-L[c]:ferredoxin oxidoreductase (transaminating) (EC 1.4.7.1), encoded by 720555.4.168_5.peg.
- glyoxylate + H2O + NAD+ => 2 H+ + NADH + oxalate(2-) in the cytosol. Glyoxylate Oxidase, encoded by WP_003328354.1 or BATR1942_RS01215 or WP_003326192.1 or BATR1942_RS16180 or WP_003326441.1 or WP_003327962.1 or BATR1942_RS17175 or BATR1942_RS07875.
- glyoxylate + H+ + NADH => glycolate + NAD+ in the cytosol. Glycolate dehydrogenase (NAD) (EC 1.1.1.26), encoded by (BATR1942_RS14595 and (BATR1942_RS07740 or BATR1942_RS14595)) or BATR1942_RS14595.
- glycolate + O2 => glyoxylate + Hydrogen peroxide in the cytosol. Glycolate oxidase (EC 1.1.3.15), encoded by WP_003325165.1 or (BATR1942_RS11505 and unknown gene).
- glyoxylate + H+ + NADPH => glycolate + NADP+ in the cytosol. Glycolate Dehydrogenase (NADP) (EC 1.1.1.79), encoded by BATR1942_RS14595 and (BATR1942_RS07740 or BATR1942_RS14595).
- Formate + NAD+ => CO2 + NADH in the cytosol. Formate Dehydrogenase (EC 1.2.1.2), encoded by (BATR1942_RS03625 or BATR1942_RS10735) or (BATR1942_RS17750 or BATR1942_RS07745) or BATR1942_RS15635.
- H+ + L-tartrate <=> CO2 + D-glycerate in the cytosol. (R,R)-tartrate carboxy-lyase (D-glycerate-forming) (EC 4.1.1.73), encoded by BATR1942_RS17615 and BATR1942_RS17615.
- 2-Hydroxy-3-oxopropanoate + H+ + NADPH <=> D-glycerate + NADP+ in the cytosol. tartronate semialdehyde reductase, NADP (EC 1.1.1.60), encoded by BATR1942_RS04570 or BATR1942_RS04570.
- NAD+ + L-tartrate <=> H+ + NADH + Oxaloglycolate in the cytosol. tartrate dehydrogenase (EC 1.1.1.93), encoded by (BATR1942_RS17615 and BATR1942_RS17615) or (WP_013390714.1 or BATR1942_RS17615).
- NAD+ + meso-Tartrate <=> H+ + NADH + Oxaloglycolate in the cytosol. meso-Tartaric acid:NAD+ oxidoreductase (EC 1.1.1.93), encoded by (BATR1942_RS17615 and BATR1942_RS17615) or (BATR1942_RS17615 or WP_013390714.1).
- 2-Hydroxy-3-oxopropanoate + H+ + NADH => D-glycerate + NAD+ in the cytosol. tartronate semialdehyde reductase irreversible, encoded by BATR1942_RS04570 or BATR1942_RS04570.

Subsystem: Glyoxylate and dicarboxylate metabolism